One subsystem of filtered-Reactions.tbl (DriesClose/Validation-PaRMMoSaHN), a genome-scale metabolic model of an organism or community that the file does not name: 3 reactions and 10 genes.

1. Glycolate:NAD+ oxidoreductase, EC 1.1.1.29
   NAD + Glycolate → H+ + Glyoxalate + NADH  (cytosol)
   Genes: NOEMGP_08950 or NOEMGP_09020 or NOEMGP_09040 or NOEMGP_10735 or NOEMGP_12785 or NOEMGP_14305 or NOEMGP_16930 or NOEMGP_16935

2. D-Glycerate:NAD+ 2-oxidoreductase, EC 1.1.1.29
   NAD + Glycerate ⇌ H+ + NADH + Hydroxypyruvate  (cytosol)
   Genes: NOEMGP_08950 or NOEMGP_09020 or NOEMGP_09040 or NOEMGP_10735 or NOEMGP_12785 or NOEMGP_14305 or NOEMGP_16930 or NOEMGP_16935

3. L-Arabinonate hydro-lyase, EC 4.2.1.25
   L-Arabinonate → H2O + 2-Dehydro-3-deoxy-L-pentonate  (cytosol)
   Genes: NOEMGP_08400 or NOEMGP_12845

Genes: NOEMGP_08950, NOEMGP_09020, NOEMGP_09040, NOEMGP_10735, NOEMGP_12785, NOEMGP_14305, NOEMGP_16930, NOEMGP_16935, NOEMGP_08400, NOEMGP_12845

Subsystem: L-arabinose degradation IV